Path2Models BMID000000141069: Fatty acid elongation
Organism: Salmonella enterica subsp. arizonae serovar 62:z4,z23:- str. RSK2980
25 reactions and 13 genes.
The model assigns no subsystems; reactions are grouped by the KEGG pathway of their KEGG reaction, so a group may be only a fragment of its pathway. Arrows are two-way because the pipeline did not curate directions.

1. butanoyl-CoA:acetyl-CoA C-butanoyltransferase, EC 2.3.1.155, 2.3.1.16, 2.3.1.9
   CoA + 3-oxohexanoyl-CoA <-> acetyl-CoA(4-) + butanoyl-CoA  (intracellular)
   Genes: SARI_04635 or SARI_00510 or SARI_03677

2. Hexanoyl-CoA:acetyl-CoA C-acyltransferase, EC 2.3.1.155, 2.3.1.16, 2.3.1.9
   CoA + 3-oxooctanoyl-CoA <-> acetyl-CoA(4-) + hexanoyl-CoA  (intracellular)
   Genes: SARI_00510 or SARI_03677

3. Octanoyl-CoA:acetyl-CoA C-acyltransferase, EC 2.3.1.155, 2.3.1.16, 2.3.1.9
   CoA + 3-oxodecanoyl-CoA <-> acetyl-CoA(4-) + octanoyl-CoA(4-)  (intracellular)
   Genes: SARI_00510 or SARI_03677

4. Decanoyl-CoA:acetyl-CoA C-acyltransferase, EC 2.3.1.155, 2.3.1.16, 2.3.1.9
   CoA + 3-oxolauroyl-CoA <-> acetyl-CoA(4-) + decanoyl-CoA  (intracellular)
   Genes: SARI_00510 or SARI_03677

5. Lauroyl-CoA:acetyl-CoA C-acyltransferase, EC 2.3.1.155, 2.3.1.16, 2.3.1.9
   CoA + 3-oxotetradecanoyl-CoA <-> acetyl-CoA(4-) + lauroyl-CoA(4-)  (intracellular)
   Genes: SARI_00510 or SARI_03677

6. myristoyl-CoA:acetylCoA C-myristoyltransferase, EC 2.3.1.155, 2.3.1.16, 2.3.1.9
   CoA + 3-oxopalmitoyl-CoA(4-) <-> acetyl-CoA(4-) + myristoyl-CoA(4-)  (intracellular)
   Genes: SARI_00510 or SARI_03677

7. trans-Tetradec-2-enoyl-CoA reductase, EC 1.3.1.38, 1.3.1.8
   H(+) + NADPH + trans-tetradec-2-enoyl-CoA <-> myristoyl-CoA(4-) + NADP(+)  (intracellular)
   Genes: SARI_02573 or SARI_02701

8. hexadecanoyl-CoA:NADP+ trans-2-oxidoreductase, EC 1.3.1.38, 1.3.1.8
   H(+) + (E)-hexadec-2-enoyl-CoA + NADPH <-> NADP(+) + palmitoyl-CoA  (intracellular)
   Genes: SARI_02573 or SARI_02701

9. trans-Dodec-2-enoyl-CoA reductase, EC 1.3.1.38, 1.3.1.8
   H(+) + NADPH + trans-dodec-2-enoyl-CoA(4-) <-> lauroyl-CoA(4-) + NADP(+)  (intracellular)
   Genes: SARI_02573 or SARI_02701

10. trans-Dec-2-enoyl-CoA reductase, EC 1.3.1.38, 1.3.1.8
   H(+) + trans-dec-2-enoyl-CoA + NADPH <-> decanoyl-CoA + NADP(+)  (intracellular)
   Genes: SARI_02573 or SARI_02701

11. trans-Oct-2-enoyl-CoA reductase, EC 1.3.1.38, 1.3.1.8
   H(+) + NADPH + trans-oct-2-enoyl-CoA <-> octanoyl-CoA(4-) + NADP(+)  (intracellular)
   Genes: SARI_02573 or SARI_02701

12. trans-Hex-2-enoyl-CoA reductase, EC 1.3.1.38, 1.3.1.8
   H(+) + NADPH + trans-hex-2-enoyl-CoA <-> NADP(+) + hexanoyl-CoA  (intracellular)
   Genes: SARI_02573 or SARI_02701

13. Palmitoyl-CoA hydrolase, EC 3.1.2.2, 3.1.2.22
   H2O + palmitoyl-CoA <-> H(+) + palmitate + CoA  (intracellular)
   Genes: SARI_01218 or SARI_02469 or SARI_02427 or MetaCyc_GH9O_671_MONOMER or MetaCyc_GH9O_1506_MONOMER or MetaCyc_GH9O_2778_MONOMER

14. (S)-hydroxyhexanoyl-CoA:NAD+ oxidoreductase, EC 1.1.1.211, 1.1.1.35
   H(+) + NADH(2-) + 3-oxohexanoyl-CoA <-> (S)-3-hydroxyhexanoyl-CoA + NAD(+)  (intracellular)
   Genes: SARI_00511 or SARI_03676

15. (S)-Hydroxyhexanoyl-CoA hydro-lyase, EC 4.2.1.-, 4.2.1.17, 4.2.1.74
   H2O + trans-hex-2-enoyl-CoA <-> (S)-3-hydroxyhexanoyl-CoA  (intracellular)
   Genes: SARI_00511 or SARI_03676

16. (S)-hydroxyoctanoyl-CoA:NAD+ oxidoreductase, EC 1.1.1.211, 1.1.1.35
   H(+) + NADH(2-) + 3-oxooctanoyl-CoA <-> (S)-3-hydroxyoctanoyl-CoA + NAD(+)  (intracellular)
   Genes: SARI_00511 or SARI_03676

17. (S)-Hydroxyoctanoyl-CoA hydro-lyase, EC 4.2.1.17, 4.2.1.74
   H2O + trans-oct-2-enoyl-CoA <-> (S)-3-hydroxyoctanoyl-CoA  (intracellular)
   Genes: SARI_00511 or SARI_03676

18. (S)-hydroxydecanoyl-CoA:NAD+ oxidoreductase, EC 1.1.1.211, 1.1.1.35
   H(+) + NADH(2-) + 3-oxodecanoyl-CoA <-> (S)-3-hydroxydecanoyl-CoA + NAD(+)  (intracellular)
   Genes: SARI_00511 or SARI_03676

19. (S)-Hydroxydecanoyl-CoA hydro-lyase, EC 4.2.1.17, 4.2.1.74
   H2O + trans-dec-2-enoyl-CoA <-> (S)-3-hydroxydecanoyl-CoA  (intracellular)
   Genes: SARI_00511 or SARI_03676

20. (S)-3-hydroxydodecanoyl-CoA:NAD+ oxidoreductase, EC 1.1.1.211, 1.1.1.35
   H(+) + NADH(2-) + 3-oxolauroyl-CoA <-> (S)-3-hydroxylauroyl-CoA + NAD(+)  (intracellular)
   Genes: SARI_00511 or SARI_03676

21. (S)-3-Hydroxydodecanoyl-CoA hydro-lyase, EC 4.2.1.17, 4.2.1.74
   H2O + trans-dodec-2-enoyl-CoA(4-) <-> (S)-3-hydroxylauroyl-CoA  (intracellular)
   Genes: SARI_00511 or SARI_03676

22. (S)-3-Hydroxytetradecanoyl-CoA:NAD+ oxidoreductase, EC 1.1.1.211, 1.1.1.35
   H(+) + NADH(2-) + 3-oxotetradecanoyl-CoA <-> (S)-3-hydroxytetradecanoyl-CoA + NAD(+)  (intracellular)
   Genes: SARI_00511 or SARI_03676

23. (S)-3-Hydroxytetradecanoyl-CoA hydro-lyase, EC 4.2.1.17, 4.2.1.74
   H2O + trans-tetradec-2-enoyl-CoA <-> (S)-3-hydroxytetradecanoyl-CoA  (intracellular)
   Genes: SARI_00511 or SARI_03676

24. (S)-3-Hydroxyhexadecanoyl-CoA:NAD+ oxidoreductase, EC 1.1.1.211, 1.1.1.35
   H(+) + NADH(2-) + 3-oxopalmitoyl-CoA(4-) <-> NAD(+) + (S)-3-hydroxypalmitoyl-CoA  (intracellular)
   Genes: SARI_00511 or SARI_03676

25. (S)-3-Hydroxyhexadecanoyl-CoA hydro-lyase, EC 4.2.1.17, 4.2.1.74
   H2O + (E)-hexadec-2-enoyl-CoA <-> (S)-3-hydroxypalmitoyl-CoA  (intracellular)
   Genes: SARI_00511 or SARI_03676

Genes: SARI_04635, SARI_00510, SARI_03677, SARI_00511, SARI_03676, SARI_01218, SARI_02469, SARI_02427, MetaCyc_GH9O_671_MONOMER, MetaCyc_GH9O_1506_MONOMER, MetaCyc_GH9O_2778_MONOMER, SARI_02573, SARI_02701